TBhypo3219Balanced (celawson87/reverseEcology): YgfZ|TCA Cycle|Succinate dehydrogenase|Serine-glyoxylate cycle
Organism: an organism or community that the file does not name
3 reactions and 2 genes.

1. fumarate reductase, EC 1.3.99.1
   Fumarate + Menaquinol 8 <=> Succinate + Menaquinone 8  (cytoplasm)
   Genes: (kb|g.234901.CDS.598 and kb|g.234901.CDS.597) or kb|g.234901.CDS.597

2. fumarate reductase, EC 1.3.99.1
   Fumarate + 2-Demethylmenaquinol 8 <=> Succinate + 2-Demethylmenaquinone 8  (cytoplasm)
   Genes: (kb|g.234901.CDS.598 and kb|g.234901.CDS.597) or kb|g.234901.CDS.597

3. succinate dehydrogenase (irreversible), EC 1.3.99.1
   Succinate + Ubiquinone-8 <=> Fumarate + Ubiquinol-8  (cytoplasm)
   Genes: (kb|g.234901.CDS.598 and kb|g.234901.CDS.597) or kb|g.234901.CDS.597